# Thiamine metabolism - Aeromonas sp. CA23
KEGG pathway aero00730
Organism: Aeromonas sp. CA23 (Prokaryotes > Bacteria > other Gammaproteobacteria > Aeromonas)
Genes are placed on KEGG's reference pathway by orthology. The organism may not use every step.
Only part of this genome's gene assignments is listed here.
Class: Metabolism > Metabolism of cofactors and vitamins

[Reactions]
- L-Tyrosine => Iminoglycine. L-Tyrosine + S-Adenosyl-L-methionine + Reduced acceptor <=> Iminoglycine + 4-Cresol + 5'-Deoxyadenosine + L-Methionine + Acceptor (R10246, EC 4.1.99.19). Catalysed by 2-iminoacetate synthase: CK910_02815.
- Aminoimidazole ribotide => 4-Amino-2-methyl-5-(phosphooxymethyl)pyrimidine. Aminoimidazole ribotide + S-Adenosyl-L-methionine <=> 4-Amino-2-methyl-5-(phosphooxymethyl)pyrimidine + 5'-Deoxyadenosine + L-Methionine + Formate + CO (R03472, EC 4.1.99.17). Catalysed by phosphomethylpyrimidine synthase: CK910_02840.
- Thiamin monophosphate => Thiamin diphosphate. ATP + Thiamin monophosphate <=> ADP + Thiamin diphosphate (R00617, EC 2.7.4.16). Catalysed by thiamine-monophosphate kinase: CK910_10415.
- Thiamin monophosphate => Thiamine. Thiamin monophosphate + H2O <=> Thiamine + Orthophosphate (R02135, EC 3.1.3.1). Catalysed by alkaline phosphatase: CK910_12975.

[Modules complete in this genome]
- Thiamine biosynthesis, prokaryotes, AIR (+ DXP/tyrosine) => TMP/TPP (M00127)
